A KEGG organism pathway
Organism: Cronobacter sakazakii ATCC BAA-894 (Prokaryotes > Bacteria > Enterobacteria > Cronobacter)
Genes are placed on KEGG's reference pathway by orthology. The organism may not use every step.

[Interactions and regulation (reference wiring, genes placed by orthology)]
* ESA_00829 [ptsI] activates ESA_00830 [ptsH] by phosphorylation.
* ESA_00830 [ptsH] activates the complex of ESA_00828 [crr] + ESA_02243 [ptsG], ESA_02660 [nagE], the complex of ESA_00528 [malX]/ESA_00736 [malX]/ESA_01978 [malX] + ESA_00828 [crr], ESA_03527 [scrA]/ESA_00700 [scrA], ESA_02545 [bglF]/ESA_pESA3p05472 [bglF], the complex of ESA_03408 [ascF] + ESA_00828 [crr], the complex of ESA_00264 [treB] + ESA_00828 [crr], ESA_00828 [crr], the complex of ESA_03388 [celB] group (ESA_03388 [celB], ESA_00287 [celB], ESA_00465 [celB], ESA_02109 [celB], ESA_02023 [celB]) + ESA_00288 [celA]/ESA_00467 [celA]/ESA_03685 [celA] + ESA_03686 [celC]/ESA_00286 [celC], ESA_03877 [mtlA], ESA_02617 [mngA], the complex of ESA_01433 [manZ] + ESA_01434 [manY] + ESA_01435 [manX] and ESA_02758 [ptsG] by phosphorylation.
* The complex of ESA_00828 [crr] + ESA_02243 [ptsG] is linked to D-Glucose 6-phosphate (relation type not given).
* The complex of ESA_01433 [manZ] + ESA_01434 [manY] + ESA_01435 [manX] is linked to D-Mannose 6-phosphate (relation type not given).
* ESA_02758 [ptsG] is linked to D-Glucose 6-phosphate (relation type not given).
* ESA_02660 [nagE] is linked to N-Acetyl-D-glucosamine 6-phosphate (relation type not given).
* The complex of ESA_00528 [malX]/ESA_00736 [malX]/ESA_01978 [malX] + ESA_00828 [crr] is linked to Maltose 6'-phosphate/D-Glucose 6-phosphate (relation type not given).
* ESA_02545 [bglF]/ESA_pESA3p05472 [bglF] is linked to Arbutin 6-phosphate/Salicin 6-phosphate (relation type not given).
* ESA_03527 [scrA]/ESA_00700 [scrA] is linked to Sucrose 6-phosphate (relation type not given).
* The complex of ESA_03408 [ascF] + ESA_00828 [crr] is linked to Arbutin 6-phosphate/Salicin 6-phosphate/6-Phospho-beta-D-glucosyl-(1,4)-D-glucose (relation type not given).
* ESA_00828 [crr] is linked to N-Acetylmuramic acid 6-phosphate (relation type not given).
* The complex of ESA_00264 [treB] + ESA_00828 [crr] is linked to alpha,alpha'-Trehalose 6-phosphate (relation type not given).
* ESA_02617 [mngA] is linked to 2-O-(6-Phospho-alpha-mannosyl)-D-glycerate (relation type not given).
* ESA_03877 [mtlA] is linked to D-Mannitol 1-phosphate (relation type not given).
* The complex of ESA_03388 [celB] group + ESA_00288 [celA]/ESA_00467 [celA]/ESA_03685 [celA] + ESA_03686 [celC]/ESA_00286 [celC] is linked to N,N'-Diacetylchitobiose 6'-phosphate/6-Phospho-beta-D-glucosyl-(1,4)-D-glucose (relation type not given).
* ESA_00829 [ptsI] activates ESA_01074 [fruB]/ESA_00830 [ptsH] by phosphorylation.
* ESA_01074 [fruB]/ESA_00830 [ptsH] activates ESA_03303 [fruA]/ESA_01076 [fruA] by phosphorylation.
* D-Glucose is linked to the complex of ESA_00828 [crr] + ESA_02243 [ptsG] (relation type not given).
* D-Mannose is linked to the complex of ESA_01433 [manZ] + ESA_01434 [manY] + ESA_01435 [manX] (relation type not given).
* ESA_01075 [fruK] is linked to beta-D-Fructose 1,6-bisphosphate (relation type not given).
* N-Acetyl-D-glucosamine is linked to ESA_02660 [nagE] (relation type not given).
* Maltose/D-Glucose is linked to the complex of ESA_00528 [malX]/ESA_00736 [malX]/ESA_01978 [malX] + ESA_00828 [crr] (relation type not given).
* D-Glucose/D-Glucoside is linked to ESA_02758 [ptsG] (relation type not given).
* ESA_00480 [ptsP] activates ESA_03599 [ptsO] by phosphorylation.
* ESA_03599 [ptsO] activates ESA_03597 [ptsN] by phosphorylation.
* Sucrose is linked to ESA_03527 [scrA]/ESA_00700 [scrA] (relation type not given).
* Arbutin/Salicin is linked to ESA_02545 [bglF]/ESA_pESA3p05472 [bglF] (relation type not given).
* Arbutin/Salicin/Cellobiose is linked to the complex of ESA_03408 [ascF] + ESA_00828 [crr] (relation type not given).
* Nitrogen is linked to ESA_03597 [ptsN] (relation type not given).
* alpha,alpha-Trehalose is linked to the complex of ESA_00264 [treB] + ESA_00828 [crr] (relation type not given).
* N-Acetylmuramate is linked to ESA_00828 [crr] (relation type not given).
* Mannitol is linked to ESA_03877 [mtlA] (relation type not given).
* 2-O-(alpha-D-Mannosyl)-D-glycerate is linked to ESA_02617 [mngA] (relation type not given).
* Cellobiose/Chitobiose is linked to the complex of ESA_03388 [celB] group + ESA_00288 [celA]/ESA_00467 [celA]/ESA_03685 [celA] + ESA_03686 [celC]/ESA_00286 [celC] (relation type not given).

[Genes]
* ESA_00829: hypothetical protein [K08483; EC 2.7.3.9]
* ESA_00830: hypothetical protein [K02784]
* ESA_02758: hypothetical protein [K20118; EC 2.7.1.199]
* ESA_00828: hypothetical protein [K02777; EC 2.7.1.-]
* ESA_02243: hypothetical protein [K02779; EC 2.7.1.199]
* ESA_02660: hypothetical protein [K02804; EC 2.7.1.193]
* ESA_00528: hypothetical protein [K02791; EC 2.7.1.199, 2.7.1.208]
* ESA_00736: hypothetical protein [K02791; EC 2.7.1.199, 2.7.1.208]
* ESA_01978: hypothetical protein [K02791; EC 2.7.1.199, 2.7.1.208]
* ESA_03527: hypothetical protein [K02810; EC 2.7.1.211]
* ESA_00700: hypothetical protein [K02810; EC 2.7.1.211]
* ESA_02545: hypothetical protein [K02757; EC 2.7.1.-]
* ESA_pESA3p05472: hypothetical protein [K02757; EC 2.7.1.-]
* ESA_03408: hypothetical protein [K02753; EC 2.7.1.-]
* ESA_03957: hypothetical protein [K02750; EC 2.7.1.208, 2.7.1.-]
* ESA_00264: hypothetical protein [K02819; EC 2.7.1.201]
* ESA_03877: hypothetical protein [K02800; EC 2.7.1.197]
* ESA_02617: hypothetical protein [K11200; EC 2.7.1.195]
* ESA_03686: hypothetical protein [K02759; EC 2.7.1.196, 2.7.1.205]
* ESA_00286: hypothetical protein [K02759; EC 2.7.1.196, 2.7.1.205]
* ESA_00288: hypothetical protein [K02760; EC 2.7.1.196, 2.7.1.205]
* ESA_00467: hypothetical protein [K02760; EC 2.7.1.196, 2.7.1.205]
* ESA_03685: hypothetical protein [K02760; EC 2.7.1.196, 2.7.1.205]
* ESA_03388: hypothetical protein [K02761]
* ESA_00287: hypothetical protein [K02761]
* ESA_00465: hypothetical protein [K02761]
* ESA_02109: hypothetical protein [K02761]
* ESA_02023: hypothetical protein [K02761]
* ESA_01435: hypothetical protein [K02794; EC 2.7.1.191]
* ESA_01434: hypothetical protein [K02795]
* ESA_01433: hypothetical protein [K02796]
* ESA_01074: hypothetical protein [K11183; EC 2.7.1.202]
* ESA_03303: hypothetical protein [K02770; EC 2.7.1.202]
* ESA_01076: hypothetical protein [K02770; EC 2.7.1.202]
* ESA_01075: hypothetical protein [K00882; EC 2.7.1.56]
* ESA_00480: hypothetical protein [K08484; EC 2.7.3.9]
* ESA_03599: hypothetical protein [K08485]
* ESA_03597: hypothetical protein [K02806; EC 2.7.1.-]

The pathway described above: Phosphotransferase system (PTS) - Cronobacter sakazakii ATCC BAA-894
KEGG pathway esa02060
Class: Environmental Information Processing > Membrane transport

The phosphoenolpyruvate (PEP)-dependent phosphotransferase system (PTS) is a major mechanism used by bacteria for uptake of carbohydrates, particularly hexoses, hexitols, and disaccharides, where the source of energy is from PEP. The PTS consists of two general components, enzyme I (EI) and histidine phosphocarrier protein (HPr), and of membrane-bound sugar specific permeases (enzymes II). Each enzyme II (EII) complex consists of one or two hydrophobic integral membrane domains (domains C and D) and two hydrophilic domains (domains A and B). EII complexes may exist as distinct proteins or as a single multidomain protein. The PTS catalyzes the uptake of carbohydrates and their conversion into their respective phosphoesters during transport. There are four successive phosphoryl transfers in the PTS. Initial autophosphorylation of EI, using PEP as a substrate, is followed by transfer of the phosphoryl group from EI to HPr. EIIA catalyzes the self-phosphoryl transfer from HPr after which the phosphoryl group is transferred to histidine or cysteine residues of EIIB. The sugar is transported through the membrane-bound EIIC and is phosphorylated by the appropriate sugar-specific EIIB.
